blankName (saracardoso/Metabolic_Models): Alanine, aspartate and glutamate metabolism
Organism: Homo sapiens
37 reactions and 37 genes.

1. MAR03822, EC 1.5.1.12
   1-pyrroline-5-carboxylate + 2 H2O + NAD+ => glutamate + H+ + NADH  (mitochondria)
   Genes: ALDH4A1 Closed in the default model.

2. MAR03802, EC 1.4.1.3
   AKG + 2 H+ + NADH + NH3 <=> glutamate + H2O + NAD+  (mitochondria)
   Genes: GLUD1 or GLUD2
   Evidence: PMID 11254391, 3377777

3. MAR04109, EC 2.6.1.2
   AKG + alanine <=> glutamate + pyruvate  (mitochondria)
   Genes: GPT2
   Evidence: PMID 15663181, 2088925, 454616

4. MAR04693, EC 2.6.1.19
   4-aminobutyrate + AKG <=> glutamate + succinate semialdehyde  (mitochondria)
   Genes: ABAT

5. MAR04287, EC 1.2.1.16
   H2O + NADP+ + succinate semialdehyde => 2 H+ + NADPH + succinate  (mitochondria)
   Genes: LDHA
   Evidence: PMID 4066712, 7814412

6. MAR04285, EC 1.2.1.24, 1.2.1.16
   H2O + NAD+ + succinate semialdehyde => 2 H+ + NADH + succinate  (mitochondria)
   Genes: ALDH5A1 or KIAA0319
   Evidence: PMID 3190233, 656447, 7616245, 7814412 Closed in the default model.

7. Formation of 4-Hydroxy-Butyrate (MAR11565), EC 2.3.1.9
   H+ + NADH + succinate semialdehyde => NAD+ + 4-Hydroxy-Butyrate  (mitochondria)
   Evidence: PMID 9553943, 3126356

8. MAR04197, EC 2.6.1.15, 2.6.1.63
   glutamine + pyruvate => 2-oxoglutaramate + alanine  (mitochondria)
   Genes: AADAT or KYAT3
   Evidence: PMID 12850267, 1296212, 3003500, 4762917, 4797019, 4822504, 5059882

9. MAR04115, EC 3.5.1.3
   2-oxoglutaramate + H2O => AKG + H+ + NH3  (mitochondria)
   Genes: NIT2
   Evidence: PMID 3003502, 319948, 4436326, 5114531, 894284

10. MAR03804, EC 1.4.1.3
   AKG + 2 H+ + NADPH + NH3 => glutamate + H2O + NADP+  (mitochondria)
   Genes: GLUD1 or GLUD2
   Evidence: PMID 11254391, 3377777 Closed in the default model.

11. MAR03827, EC 2.6.1.1
   AKG + aspartate => glutamate + OAA  (mitochondria)
   Genes: GOT2
   Evidence: PMID 3207426, 7499788, 7719646 Closed in the default model.

12. MAR03865, EC 2.6.1.1, 2.6.1.7
   3-sulfinoalanine + AKG + H+ => 3-sulfinylpyruvic acid + glutamate  (mitochondria)
   Genes: GOT2 Closed in the default model.

13. MAR06780, EC 2.6.1.5, 2.6.1.57, 2.6.1.1
   AKG + tyrosine => 4-hydroxyphenylpyruvate + glutamate  (mitochondria)
   Genes: GOT2 or TAT Closed in the default model.

14. MAR03862, EC 3.4.19.5
   asparagine + H2O => aspartate + H+ + NH3  (mitochondria)
   Genes: ASRGL1 or ASPG Closed in the default model.

15. MAR08626
   acetyl-CoA + aspartate => CoA + H+ + N-acetyl-L-aspartate  (mitochondria)
   Genes: ASPNAT Closed in the default model.

16. MAR03870, EC 1.8.1.7
   GSSG + H+ + NADPH => 2 GSH + NADP+  (mitochondria)
   Genes: GSR
   Evidence: PMID 10708558, 10781871, 1154381, 12821209, 237922, 3003504, 31912, 4380255, 6170346, 8981046, 9621574 Closed in the default model.

17. MAR03873, EC 6.3.4.16
   2 ATP + CO2 + H2O + NH3 => 2 ADP + carbamoyl-phosphate + 2 H+ + Pi  (mitochondria)
   Genes: CPS1
   Evidence: PMID 15897806, 175068, 2893372, 3886433, 4347313, 7248316 Closed in the default model.

18. MAR08654, EC 6.3.4.16
   2 ATP + HCO3- + NH3 => 2 ADP + carbamoyl-phosphate + H+ + Pi  (mitochondria)
   Genes: CPS1 Closed in the default model.

19. MAR03892, EC 3.5.1.2, 3.5.1.38
   glutamine + H2O => glutamate + H+ + NH3  (mitochondria)
   Genes: GLS
   Evidence: PMID 11015561, 11130979, 17267261, 6704422 Closed in the default model.

20. MAR04118, EC 1.8.1.7
   GSSG + H+ + NADPH => 2 GSH + NADP+  (cytosol)
   Genes: GSR
   Evidence: PMID 10708558, 10781871, 1154381, 12821209, 237922, 3003504, 31912, 4380255, 6170346, 8981046, 9621574 Closed in the default model.

21. MAR06969, EC 3.5.1.15
   H2O + N-acetyl-L-asparagine => acetate + asparagine  (cytosol)
   Genes: ASPA or ACY3
   Evidence: PMID 10837925, 8252036 Closed in the default model.

22. MAR04172, EC 3.5.1.1, 3.5.1.38
   asparagine + H2O => aspartate + H+ + NH3  (cytosol)
   Genes: ASRGL1 or ASPG
   Evidence: PMID 4311065, 4894450 Closed in the default model.

23. MAR03811, EC 6.3.4.5
   aspartate + ATP + citrulline => AMP + argininosuccinate + H+ + PPi  (cytosol)
   Genes: ASS1
   Evidence: PMID 12055339, 518841, 6194510, 650761, 652976, 7776957

24. MAR03813, EC 4.3.2.1
   arginine + fumarate <=> argininosuccinate  (cytosol)
   Genes: ASL or CRCP
   Evidence: PMID 11092456, 12055339

25. MAR03829, EC 2.6.1.1
   AKG + aspartate => glutamate + OAA  (cytosol)
   Genes: GOT1 or GOT1L1
   Evidence: PMID 3207426, 7499788, 7719646 Closed in the default model.

26. MAR03890, EC 6.3.1.2
   ATP + glutamate + NH3 => ADP + glutamine + Pi  (cytosol)
   Genes: GLUL or LGSN
   Evidence: PMID 11080211, 1356223, 14583610, 16213501, 7595668, 8838581, 9053810 Closed in the default model.

27. MAR09802, EC 3.5.1.2, 3.5.1.38
   glutamine + H2O => glutamate + H+ + NH3  (cytosol)
   Genes: GLS2
   Evidence: PMID 11015561, 11130979, 17267261, 6704422 Closed in the default model.

28. MAR03899, EC 2.6.1.2
   AKG + alanine <=> glutamate + pyruvate  (cytosol)
   Genes: GPT
   Evidence: PMID 15663181, 2088925, 454616

29. MAR04690, EC 4.1.1.15
   glutamate + H+ => 4-aminobutyrate + CO2  (cytosol)
   Genes: GAD1 or GAD2 Closed in the default model.

30. MAR06970, EC 2.6.1.2
   (S)-2-aminobutanoate + AKG <=> 2-oxobutyrate + glutamate  (cytosol)
   Genes: GPT
   Evidence: PMID 6820415

31. MAR04196, EC 2.6.1.15, 2.6.1.63
   glutamine + pyruvate => 2-oxoglutaramate + alanine  (cytosol)
   Genes: KYAT1
   Evidence: PMID 12850267, 1296212, 3003500, 4762917, 4797019, 4822504, 5059882

32. MAR04114, EC 3.5.1.3
   2-oxoglutaramate + H2O => AKG + H+ + NH3  (cytosol)
   Genes: NIT2
   Evidence: PMID 3003502, 319948, 4436326, 5114531, 894284

33. MAR07642
   D-alanine <=> alanine  (cytosol)
   Genes: PLPBP

34. MAR03903, EC 6.3.5.4
   aspartate + ATP + glutamine + H2O => AMP + asparagine + glutamate + H+ + PPi  (cytosol)
   Genes: ASNS
   Evidence: PMID 4216348 Closed in the default model.

35. MAR03831, EC 4.3.1.1
   aspartate => fumarate + H+ + NH3  (cytosol)
   Genes: FH Closed in the default model.

36. MAR07641, EC 1.4.3.1
   D-aspartate + H2O + O2 => H+ + H2O2 + NH3 + OAA  (peroxisome)
   Genes: DDO

37. MAR08628, EC 3.5.1.15
   H2O + N-acetyl-L-aspartate => acetate + aspartate  (cytosol)
   Genes: ASPA or ACY3 Closed in the default model.

Genes: GLUD1, GLUD2, ASS1, ASL, CRCP, ALDH4A1, GOT2, GOT1, GOT1L1, FH, ASRGL1, ASPG, GSR, CPS1, GLUL, LGSN, GLS, GLS2, GPT, ASNS, GPT2, NIT2, KYAT1, AADAT, KYAT3, LDHA, GAD1, GAD2, ABAT, TAT, ASPA, ACY3, DDO, PLPBP, ASPNAT, ALDH5A1, KIAA0319